One subsystem of RU47_model (JuanJ092/RU47-modelos), a genome-scale metabolic model of an organism or community that the file does not name: 95 reactions and 101 genes.
The model file names no subsystems; reactions are grouped by the subsystem or pathway that their identifiers have in BiGG, VMH, KEGG or MetaCyc, so a group may be only a fragment of its pathway.

reaction | equation | compartment | EC | gene rule | PMID
Adenylate kinase | AMP + ATP ⇌ 2 ADP | cytosol | 2.7.4.3 | WP_057716198.1 | -
Adentylate kinase (GTP) | AMP + GTP ⇌ ADP + GDP | cytosol | 2.7.4.10, 2.7.4.4 | WP_057716198.1 | -
Adenylate cyclase | ATP → CAMP + Diphosphate | cytosol | 4.6.1.1 | WP_090452111.1 or WP_090454684.1 | -
3',5'-cyclic-nucleotide phosphodiesterase | CAMP + H2O → AMP + H+ | cytosol | 3.1.4.17, 3.1.4.53 | WP_090452790.1 or WP_090455107.1 | -
ADPribose diphosphatase | ADPribose + H2O → AMP + 2 H+ + Alpha-D-Ribose 5-phosphate | cytosol | 3.6.1.13 | WP_057714052.1 or WP_057715464.1 or WP_090452543.1 or WP_090452788.1 | -
AMP nucleosidase | AMP + H2O → Adenine + Alpha-D-Ribose 5-phosphate | cytosol | 3.2.2.4 | WP_191622263.1 | -
Adenine deaminase | Adenine + H2O + H+ → Hypoxanthine + Ammonium | cytosol | 3.5.4.2 | WP_090452957.1 or WP_408003780.1 | -
Hypoxanthine dehydrogenase | H2O + Hypoxanthine + Nicotinamide adenine dinucleotide → H+ + Nicotinamide adenine dinucleotide - reduced + Xanthine | cytosol | 1.17.1.4 | WP_015095868.1 or WP_090454239.1 or WP_090455776.1 or (WP_015095868.1 and WP_090454239.1) or (WP_090454058.1 and WP_090454059.1) | -
Xanthine dehydrogenase | H2O + Nicotinamide adenine dinucleotide + Xanthine → H+ + Nicotinamide adenine dinucleotide - reduced + Urate | cytosol | 1.17.1.4 | WP_015095868.1 or WP_090455776.1 or (WP_015095868.1 and WP_090454239.1) or (WP_090454058.1 and WP_090454059.1) | -
Xanthine phosphoribosyltransferase | 5-Phospho-alpha-D-ribose 1-diphosphate + Xanthine → Diphosphate + Xanthosine 5'-phosphate | cytosol | 2.4.2.22, 2.4.2.8 | WP_008045996.1 or WP_057712760.1 or WP_057715504.1 | -
5'-nucleotidase (XMP) | H2O + Xanthosine 5'-phosphate → Phosphate + Xanthosine | cytosol | 3.1.3.5 | WP_057716156.1 | -
Xanthosine hydrolase | H2O + Xanthosine → D-Ribose + Xanthine | cytosol | 3.2.2.1 | WP_090454259.1 | -
Hypoxanthine phosphoribosyltransferase (Hypoxanthine) | Hypoxanthine + 5-Phospho-alpha-D-ribose 1-diphosphate → IMP + Diphosphate | cytosol | 2.4.2.8 | WP_008045996.1 | -
5'-nucleotidase (IMP) | H2O + IMP → Inosine + Phosphate | cytosol | 3.1.3.5, 3.1.3.99 | WP_057712448.1 or WP_057716156.1 | -
Inosine hydrolase | H2O + Inosine → Hypoxanthine + D-Ribose | cytosol | 3.2.2.1, 3.2.2.2, 3.2.2.8 | WP_090454259.1 | -
Adenine phosphoribosyltransferase | Adenine + 5-Phospho-alpha-D-ribose 1-diphosphate → AMP + Diphosphate | cytosol | 2.4.2.7, 2.4.2.8 | WP_008057870.1 | -
Purine-nucleoside phosphorylase (Adenosine) | Adenosine + Phosphate ⇌ Adenine + Alpha-D-Ribose 1-phosphate | cytosol | 2.4.2.1 | WP_090452011.1 | -
Ap4A synthetase | 2 ATP + H+ → P1,P4-Bis(5'-adenosyl) tetraphosphate + Diphosphate | cytosol | 2.7.7 | WP_057713982.1 or WP_057716207.1 | -
Ap4A hydrolase | P1,P4-Bis(5'-adenosyl) tetraphosphate + H2O → 2 ADP + 2 H+ | cytosol | 3.6.1.41 | WP_090451748.1 | -
ATP amine hydrolysis (spontaneous) | ATP + H2O + H+ → ITP + Ammonium | cytosol | 3.5.4.17, 3.5.4.18 | none (spontaneous) | -
Adentylate kinase (ITP) | AMP + ITP ⇌ ADP + IDP | cytosol | - | WP_057716198.1 | -
Nucleoside-triphosphatase (ITP) | H2O + ITP → H+ + IDP + Phosphate | cytosol | 3.6.1.5 | WP_007978809.1 | -
Nucleoside triphosphate pyrophosphorylase (itp) | H2O + ITP → H+ + IMP + Diphosphate | cytosol | 3.6.1.-, 3.6.1.8, 3.6.1.9 | WP_007987823.1 | -
Cytosine deaminase | Cytosine + H2O + H+ → Ammonium + Uracil | cytosol | 3.5.4.1 | WP_090453272.1 or WP_090455673.1 or WP_090456830.1 | -
Uracil phosphoribosyltransferase | 5-Phospho-alpha-D-ribose 1-diphosphate + Uracil → Diphosphate + UMP | cytosol | 2.4.2.9 | WP_053159679.1 or WP_057712921.1 | -
5'-nucleotidase (UMP) | H2O + UMP → Phosphate + Uridine | cytosol | 3.1.3.5 | WP_057716156.1 | -
UMP kinase | ATP + UMP ⇌ ADP + UDP | cytosol | 2.7.4.14, 2.7.4.22, 2.7.4.4 | WP_007973641.1 or WP_008000043.1 | -
Cytidylate kinase (CMP) | ATP + CMP ⇌ ADP + CDP | cytosol | 2.7.4.14, 2.7.4.25 | WP_007973641.1 | -
CDP phosphohydrolase | CDP + H2O → CMP + H+ + Phosphate | cytosol | 3.6.1.5, 3.6.1.6 | WP_090452597.1 | -
Nucleoside-diphosphate kinase (ATP:CDP) | ATP + CDP ⇌ ADP + CTP | cytosol | 2.7.4.6 | WP_007903599.1 or WP_057716198.1 | -
Nucleoside-triphosphatase (CTP) | CTP + H2O → CDP + H+ + Phosphate | cytosol | 3.6.1.15, 3.6.1.5 | WP_007978809.1 or WP_057395880.1 | -
Ribonucleoside-diphosphate reductase (CDP) | CDP + Reduced thioredoxin → DCDP + H2O + Oxidized thioredoxin | cytosol | 1.17.4.1 | WP_057713649.1 or WP_090457015.1 or (WP_003206727.1 and WP_007978181.1 and WP_057713635.1) or (WP_007978181.1 and WP_057713635.1 and WP_090451668.1) or (WP_007978181.1 and WP_057713635.1 and WP_090457726.1) | -
Cytidylate kinase (dCMP) | ATP + DCMP ⇌ ADP + DCDP | cytosol | 2.7.4.13, 2.7.4.14, 2.7.4.25 | WP_007973641.1 | -
Nucleoside-diphosphate kinase (ATP:dCDP) | ATP + DCDP ⇌ ADP + DCTP | cytosol | 2.7.4.6 | WP_007903599.1 or WP_057716198.1 | -
DCTP deaminase | DCTP + H2O + H+ → DUTP + Ammonium | cytosol | 3.5.4.13 | WP_007940589.1 | -
DUTP diphosphatase | DUTP + H2O → DUMP + H+ + Diphosphate | cytosol | 3.6.1.-, 3.6.1.23, 3.6.1.9 | WP_007975171.1 | -
5'-nucleotidase (dUMP) | DUMP + H2O → Deoxyuridine + Phosphate | cytosol | 3.1.3.5, 3.1.3.89 | WP_057716156.1 | -
Thymidylate synthase | DUMP + 5,10-Methylenetetrahydrofolate → 7,8-Dihydrofolate + DTMP | cytosol | 2.1.1.45 | WP_090451995.1 | -
DTMP kinase | ATP + DTMP ⇌ ADP + DTDP | cytosol | 2.7.4.12, 2.7.4.13, 2.7.4.9 | WP_057713719.1 | -
Nucleoside-diphosphate kinase (ATP:dTDP) | ATP + DTDP ⇌ ADP + DTTP | cytosol | 2.7.4.6 | WP_007903599.1 or WP_057716198.1 | -
Nucleoside triphosphate pyrophosphorylase (dttp) | DTTP + H2O → DTMP + H+ + Diphosphate | cytosol | 3.6.1.19, 3.6.1.9 | WP_090452931.1 or WP_090453079.1 or WP_090457277.1 | -
5'-nucleotidase (dTMP) | DTMP + H2O → Phosphate + Thymidine | cytosol | 3.1.3.35, 3.1.3.5, 3.1.3.89 | WP_057716156.1 | -
Thymidine phosphorylase | Phosphate + Thymidine ⇌ 2-Deoxy-D-ribose 1-phosphate + Thymine | cytosol | 2.4.2.2, 2.4.2.4 | - | -
Uridylate kinase (dUMP) | ATP + DUMP ⇌ ADP + DUDP | cytosol | 2.7.4.13, 2.7.4.4, 2.7.4.9 | WP_008000043.1 | -
Nucleoside-diphosphate kinase (ATP:dUDP) | ATP + DUDP ⇌ ADP + DUTP | cytosol | 2.7.4.6 | WP_007903599.1 or WP_057716198.1 | -
Nucleoside triphosphate pyrophosphorylase (dctp) | DCTP + H2O → DCMP + H+ + Diphosphate | cytosol | 3.6.1.12, 3.6.1.65, 3.6.1.9 | WP_057716233.1 or WP_090452931.1 or WP_090457277.1 | -
5'-nucleotidase (dCMP) | DCMP + H2O → Deoxycytidine + Phosphate | cytosol | 3.1.3.5, 3.1.3.89 | WP_057716156.1 | -
Ribonucleoside-diphosphate reductase (CDP) (glutaredoxin) | CDP + Glutaredoxin (reduced) → DCDP + Glutaredoxin (oxidized) + H2O | cytosol | - | WP_007971318.1 or WP_057713407.1 | -
Nucleoside triphosphate pyrophosphorylase (ctp) | CTP + H2O → CMP + H+ + Diphosphate | cytosol | 3.6.1.65, 3.6.1.8, 3.6.1.9 | WP_057716233.1 or WP_090457277.1 | -
Ribonucleoside triphosphate reductase  CTP | CTP + Reduced thioredoxin → DCTP + H2O + Oxidized thioredoxin | cytosol | 1.17.4.2 | - | -
Diguanylate cyclase | 2 GTP → Cyclic diguanosine monophosphate + 2 Diphosphate | cytosol | - | WP_008050538.1 or WP_057712158.1 or WP_057713033.1 or WP_057713486.1 or WP_057713488.1 or WP_057713764.1 or WP_090451502.1 or WP_090452217.1 or WP_090453638.1 or WP_090455006.1 or WP_090455093.1 or WP_090455636.1 or WP_090456235.1 or WP_090456357.1 or WP_090457467.1 or WP_090457556.1 or WP_408003760.1 | -
GTP amine hydrolysis (spontaneous) | GTP + H2O + H+ → Ammonium + XTP | cytosol | - | none (spontaneous) | -
Nucleoside triphosphate pyrophosphorylase (xtp) | H2O + XTP → H+ + Diphosphate + Xanthosine 5'-phosphate | cytosol | 3.6.1.-, 3.6.1.66 | WP_007987823.1 | -
Guanylate cyclase | GTP → 3',5'-Cyclic GMP + Diphosphate | cytosol | 4.6.1.1, 4.6.1.2 | WP_057714968.1 or WP_057716208.1 or WP_090452333.1 or WP_090452371.1 or WP_090453638.1 | -
3',5'-cyclic-nucleotide phosphodiesterase | 3',5'-Cyclic GMP + H2O → GMP + H+ | cytosol | 3.1.4.17, 3.1.4.35 | WP_090455456.1 or WP_090457153.1 or WP_090457513.1 or WP_280523327.1 | -
Guanylate kinase (GMP:ATP) | ATP + GMP ⇌ ADP + GDP | cytosol | 2.7.4.8 | WP_046038947.1 | -
5'-nucleotidase (GMP) | GMP + H2O → Guanosine + Phosphate | cytosol | 3.1.3.5 | WP_057712448.1 or WP_057716156.1 | -
Guanine deaminase | Guanine + H2O + H+ → Ammonium + Xanthine | cytosol | 3.5.4.3 | WP_090454056.1 or WP_090456482.1 or WP_090456572.1 | -
Guanine phosphoribosyltransferase | Guanine + 5-Phospho-alpha-D-ribose 1-diphosphate → GMP + Diphosphate | cytosol | 2.4.2.22, 2.4.2.7, 2.4.2.8 | WP_008045996.1 | -
Linear diguanylate phosphodiesterase | 5-Phosphoguanylyl(3->5)guanosine + H2O → 2 GMP + H+ | cytosol | - | WP_090455107.1 | -
Nucleoside diphosphatase  GDP | GDP + H2O → GMP + H+ + Phosphate | cytosol | 3.6.1.42, 3.6.1.5, 3.6.1.6 | WP_090452597.1 or WP_090456613.1 | -
Nucleoside diphosphatase  UDP | H2O + UDP → H+ + Phosphate + UMP | cytosol | 3.1.3.2, 3.6.1.5, 3.6.1.6, 3.6.1.9 | WP_090452597.1 | -
Nucleoside-diphosphate kinase (ATP:GDP) | ATP + GDP ⇌ ADP + GTP | cytosol | 2.7.4.6 | WP_007903599.1 or WP_057716198.1 | -
Nucleoside-diphosphate kinase (ATP:UDP) | ATP + UDP ⇌ ADP + UTP | cytosol | 2.7.4.6 | WP_007903599.1 or WP_057716198.1 | -
Nucleoside triphosphate pyrophosphorylase (utp) | H2O + UTP → H+ + Diphosphate + UMP | cytosol | 3.6.1.8, 3.6.1.9 | WP_090453079.1 or WP_090457277.1 | -
Nicotinate-nucleotide adenylyltransferase | ATP + H+ + Nicotinate D-ribonucleotide ⇌ Deamino-NAD+ + Diphosphate | cytosol | 2.7.7.1, 2.7.7.18 | WP_007975898.1 | -
5'-nucleotidase (CMP) | CMP + H2O → Cytidine + Phosphate | cytosol | 3.1.3.5, 3.1.3.91 | WP_057716156.1 | -
5'-nucleotidase (AMP) | AMP + H2O → Adenosine + Phosphate | cytosol | 3.1.3.5 | WP_046043378.1 or WP_057712448.1 or WP_057716156.1 | -
Adenosine deaminase | Adenosine + H2O + H+ → Inosine + Ammonium | cytosol | 3.5.4.4 | WP_090452957.1 or WP_090453272.1 | -
Adenosine kinase | Adenosine + ATP → ADP + AMP + H+ | cytosol | 2.7.1.20, 2.7.1.74 | WP_057716198.1 | -
Nucleoside-triphosphatase (GTP) | GTP + H2O → GDP + H+ + Phosphate | cytosol | 3.6.1.15, 3.6.1.5, 3.6.5.1, 3.6.5.2, 3.6.5.3, 3.6.5.4, 3.6.5.5, 3.6.5.6 | WP_007978809.1 or WP_008052064.1 or WP_057712241.1 or WP_057713099.1 or WP_057713220.1 or WP_090452225.1 or WP_090455239.1 or WP_090455648.1 or (WP_008053875.1 and WP_057712399.1 and WP_057713099.1) | -
Nucleoside triphosphate pyrophosphorylase (gtp) | GTP + H2O → GMP + H+ + Diphosphate | cytosol | 3.6.1.-, 3.6.1.8, 3.6.1.9 | WP_090457277.1 or WP_090457450.1 | -
Nucleoside triphosphate pyrophosphorylase (atp) | ATP + H2O → AMP + H+ + Diphosphate | cytosol | 3.6.1.8, 3.6.1.9 | WP_090454673.1 or WP_090457277.1 | -
Nucleoside triphosphate tripolyhydrolase | GTP + H2O → Guanosine + Inorganic triphosphate | cytosol | - | WP_057713833.1 | -
Pyruvate kinase(2) | H+ + Phosphoenolpyruvate + UDP → Pyruvate + UTP | cytosol | 2.7.1.40 | - | -
Ribonucleoside-diphosphate reductase (ADP) | ADP + Reduced thioredoxin → DADP + H2O + Oxidized thioredoxin | cytosol | 1.17.4.1 | WP_057713649.1 or WP_090457015.1 or (WP_003206727.1 and WP_007978181.1 and WP_057713635.1) or (WP_007978181.1 and WP_057713635.1 and WP_090451668.1) or (WP_007978181.1 and WP_057713635.1 and WP_090457726.1) | -
Deoxyadenylate kinase | ATP + DAMP ⇌ ADP + DADP | cytosol | 2.7.4.11, 2.7.4.13, 2.7.4.3 | WP_057716198.1 | -
Nucleoside-diphosphate kinase (ATP:dADP) | ATP + DADP ⇌ ADP + DATP | cytosol | 2.7.4.6 | WP_007903599.1 or WP_057716198.1 | -
DATP amine hydrolysis (spontaneous) | DATP + H2O + H+ → DITP(4-) + Ammonium | cytosol | - | none (spontaneous) | -
Nucleoside triphosphate pyrophosphorylase (ditp) | DITP(4-) + H2O → DIMP C10H12N4O7P + H+ + Diphosphate | cytosol | 3.6.1.-, 3.6.1.66 | WP_007987823.1 | -
5'-nucleotidase (dIMP) | DIMP C10H12N4O7P + H2O → Deoxyinosine + Phosphate | cytosol | - | WP_057712448.1 or WP_057716156.1 | -
Nucleoside triphosphate pyrophosphorylase (datp) | DATP + H2O → DAMP + H+ + Diphosphate | cytosol | 3.6.1.19, 3.6.1.9 | WP_090452931.1 or WP_090457277.1 | -
5'-nucleotidase (dAMP) | DAMP + H2O → Deoxyadenosine + Phosphate | cytosol | 3.1.3.5, 3.1.3.89 | WP_057716156.1 | -
Deoxyadenosine deaminase | Deoxyadenosine + H2O + H+ → Deoxyinosine + Ammonium | cytosol | 3.5.4.4 | WP_090452957.1 | -
Ribonucleoside-diphosphate reductase (ADP) (glutaredoxin) | ADP + Glutaredoxin (reduced) → DADP + Glutaredoxin (oxidized) + H2O | cytosol | - | WP_007971318.1 or WP_057713407.1 | -
Ribonucleoside-diphosphate reductase (GDP) | GDP + Reduced thioredoxin → DGDP + H2O + Oxidized thioredoxin | cytosol | 1.17.4.1 | WP_057713649.1 or WP_090457015.1 or (WP_003206727.1 and WP_007978181.1 and WP_057713635.1) or (WP_007978181.1 and WP_057713635.1 and WP_090451668.1) or (WP_007978181.1 and WP_057713635.1 and WP_090457726.1) | -
Deoxyguanylate kinase (dGMP:ATP) | ATP + DGMP ⇌ ADP + DGDP | cytosol | 2.7.4.12, 2.7.4.13, 2.7.4.8 | WP_046038947.1 | -
Nucleoside-diphosphate kinase (ATP:dGDP) | ATP + DGDP ⇌ ADP + DGTP | cytosol | 2.7.4.6 | WP_007903599.1 or WP_057716198.1 | -
Nucleoside triphosphate pyrophosphorylase (dgtp) | DGTP + H2O → DGMP + H+ + Diphosphate | cytosol | 3.6.1.-, 3.6.1.19, 3.6.1.9 | WP_090457277.1 or WP_090457450.1 | -
5'-nucleotidase (dGMP) | DGMP + H2O → Deoxyguanosine + Phosphate | cytosol | 3.1.3.5, 3.1.3.89 | WP_057712448.1 or WP_057716156.1 | -
Nucleoside triphosphate tripolyhydrolase | DGTP + H2O → Deoxyguanosine + Inorganic triphosphate | cytosol | 3.1.5.1 | WP_057713833.1 | -
Ribonucleoside-diphosphate reductase (GDP) (glutaredoxin) | GDP + Glutaredoxin (reduced) → DGDP + Glutaredoxin (oxidized) + H2O | cytosol | - | WP_007971318.1 or WP_057713407.1 | -
Ribonucleoside-diphosphate reductase (UDP) | Reduced thioredoxin + UDP → DUDP + H2O + Oxidized thioredoxin | cytosol | 1.17.4.1 | WP_057713649.1 or WP_090457015.1 or (WP_003206727.1 and WP_007978181.1 and WP_057713635.1) or (WP_007978181.1 and WP_057713635.1 and WP_090451668.1) or (WP_007978181.1 and WP_057713635.1 and WP_090457726.1) | -
Ribonucleoside-diphosphate reductase (UDP) (glutaredoxin) | Glutaredoxin (reduced) + UDP → DUDP + Glutaredoxin (oxidized) + H2O | cytosol | - | WP_007971318.1 or WP_057713407.1 | -
Ribonucleoside triphosphate reductase  ATP | ATP + Reduced thioredoxin → DATP + H2O + Oxidized thioredoxin | cytosol | 1.17.4.2 | - | -

Genes: WP_090452957.1, WP_090453272.1, WP_408003780.1, WP_057716198.1, WP_090452111.1, WP_090454684.1, WP_057714052.1, WP_057715464.1, WP_090452543.1, WP_090452788.1, WP_008057870.1, WP_191622263.1, WP_090451748.1, WP_057713982.1, WP_057716207.1, WP_090452597.1, WP_090455673.1, WP_090456830.1, WP_007973641.1, WP_007940589.1, WP_046038947.1, WP_008050538.1, WP_057712158.1, WP_057713033.1, WP_057713486.1, WP_057713488.1, WP_057713764.1, WP_090451502.1, WP_090452217.1, WP_090453638.1, WP_090455006.1, WP_090455093.1, WP_090455636.1, WP_090456235.1, WP_090456357.1, WP_090457467.1, WP_090457556.1, WP_408003760.1, WP_057713719.1, WP_007975171.1, WP_057714968.1, WP_057716208.1, WP_090452333.1, WP_090452371.1, WP_090454056.1, WP_090456482.1, WP_090456572.1, WP_008045996.1, WP_015095868.1, WP_090454239.1, WP_090455776.1, WP_090454058.1, WP_090454059.1, WP_090454259.1, WP_090455107.1, WP_090456613.1, WP_007903599.1, WP_007975898.1, WP_057716156.1, WP_057712448.1, WP_046043378.1, WP_007978809.1, WP_008052064.1, WP_057712241.1, WP_057713099.1, WP_057713220.1, WP_090452225.1, WP_090455239.1, WP_090455648.1, WP_008053875.1, WP_057712399.1, WP_057395880.1, WP_090457277.1, WP_090457450.1, WP_007987823.1, WP_057716233.1, WP_090452931.1, WP_090454673.1, WP_090453079.1, WP_057713833.1, WP_090452790.1, WP_090455456.1, WP_090457153.1, WP_090457513.1, WP_280523327.1, WP_090452011.1, WP_057713649.1, WP_090457015.1, WP_003206727.1, WP_007978181.1, WP_057713635.1, WP_090451668.1, WP_090457726.1, WP_007971318.1, WP_057713407.1, WP_090451995.1, WP_008000043.1, WP_053159679.1, WP_057712921.1, WP_057712760.1, WP_057715504.1

Subsystem: Nucleotide Salvage Pathway